One subsystem of Bordetella_SEED_model (cristalzucsd/Achromobacter_xylosoxidans), a genome-scale metabolic model of Achromobacter: 23 reactions and 14 genes.
The model file names no subsystems; reactions are grouped by the subsystem or pathway that their identifiers have in BiGG, VMH, KEGG or MetaCyc, so a group may be only a fragment of its pathway.

reaction | equation | compartment | EC | gene rule | PMID
Uroporphyrinogen I carboxy-lyase | 4 H+ + UroporphyrinogenI <-> 4 CO2 + CoproporphyrinogenI | cytosol_0 | 4.1.1.37 | fig|222.273.peg.436 | -
5 aminolevulinate hydro lyase adding 5 aminolevulinate and cyclizing porphobilinogen forming | 2 5-Aminolevulinate -> 2 H2O + H+ + Porphobilinogen | cytosol_0 | 4.2.1.24 | fig|222.273.peg.5976 | -
porphobilinogen 4 2 carboxyethyl 3 carboxymethylpyrrol 2 ylmethyltransferase hydrolysing | H2O + 4 Porphobilinogen -> 4 NH3 + Hydroxymethylbilane | cytosol_0 | 2.5.1.61, 4.3.1.8 | fig|222.273.peg.1715 | -
Hydroxymethylbilane hydro-lyase(cyclizing) | Hydroxymethylbilane <-> H2O + UroporphyrinogenIII | cytosol_0 | 4.2.1.75 | (fig|222.273.peg.1716 or fig|222.273.peg.1717) or fig|222.273.peg.1476 | -
Uroporphyrinogen-III carboxy-lyase | 4 H+ + UroporphyrinogenIII <-> 4 CO2 + CoproporphyrinogenIII | cytosol_0 | 4.1.1.37 | fig|222.273.peg.436 | -
coproporphyrinogen III S adenosyl L methionine oxidoreductasedecarboxylating | 2 S-Adenosyl-L-methionine + CoproporphyrinogenIII <-> 2 CO2 + 2 L-Methionine + ProtoporphyrinogenIX + 2 5'-Deoxyadenosine | cytosol_0 | 1.3.98.3, 1.3.99.22 | fig|222.273.peg.2190 | -
Coproporphyrinogen:oxygen oxidoreductase(decarboxylating) | O2 + 2 H+ + CoproporphyrinogenIII <-> 2 H2O + 2 CO2 + ProtoporphyrinogenIX | cytosol_0 | 1.3.3.3 | fig|222.273.peg.2034 | -
Protoporphyrinogen-IX:oxygen oxidoreductase | 2 ProtoporphyrinogenIX + 3 O2 -> 6 H2O + 2 Protoporphyrin | cytosol_0 | 1.3.3.4 | unknown gene | -
protoheme ferro lyase protoporphyrin forming | Protoporphyrin + Fe2+ <-> Heme + 2 H+ | cytosol_0 | 4.99.1.1 | fig|222.273.peg.1154 | -
precorrin-8X methylmutase | 2 H+ + Cobalt-precorrin 8 <-> Cobyrinate | cytosol_0 | 5.4.1.2, 5.4.99.60 | fig|222.273.peg.4343 or fig|222.273.peg.5351 | -
cobalt precorrin 5A acylhydrolase | H2O + Cobalt-precorrin 5 <-> Acetaldehyde + Cobalt-precorrin 5B | cytosol_0 | 3.7.1.12 | fig|222.273.peg.5052 | -
Precorrin 8X 11,12-methylmutase | 3 H+ + Precorrin 8 <-> Hydrogenobyrinate | cytosol_0 | 5.4.1.2, 5.4.99.61 | fig|222.273.peg.4343 or fig|222.273.peg.5351 | -
Nicotinate nucleotide dimethylbenzimidazole phospho D ribosyltransferase | Nicotinate ribonucleotide + Dimethylbenzimidazole -> Niacin + alpha-Ribazole 5'-phosphate + H+ | cytosol_0 | 2.4.2.21 | unknown gene | -
alpha-ribazole 5-phosphate phosphatase | alpha-Ribazole 5'-phosphate + H2O -> Phosphate + alpha-Ribazole | cytosol_0 | 3.1.3.73 | unknown gene | -
Adenosylcobalamin 5'-phosphate synthase | Adenosylcobinamide-GDP + alpha-Ribazole -> GMP + H+ + Calomide | cytosol_0 | 2.7.8.26 | unknown gene | -
ATP:cobinamide Cobeta-adenosyltransferase | Cobinamide + ATP + H+ -> Adenosyl cobinamide + Triphosphate | cytosol_0 | 2.5.1.17 | unknown gene | -
rxn04413 | Adenosyl cobinamide + GTP -> Adenosyl cobinamide phosphate + GDP + H+ | cytosol_0 | 2.7.1.156 | unknown gene | -
Adenosyl cobinamide phosphate guanyltransferase | Adenosyl cobinamide phosphate + GTP -> Adenosylcobinamide-GDP + H+ + PPi | cytosol_0 | 2.7.7.62 | unknown gene | -
S-Adenosyl-L-methionine:uroporphyrin-III C-methyltransferase | Precorrin 2 + NAD -> Sirohydrochlorin + 2 H+ + NADH | cytosol_0 | 1.3.1.76 | unknown gene | -
S-Adenosyl-L-methionine:uroporphyrin-III C-methyltransferase | Fe2+ + Sirohydrochlorin -> 2 H+ + Siroheme | cytosol_0 | 4.99.1.4 | unknown gene | -
Fe(II):oxygen oxidoreductase | 4 fe3 + 2 H2O -> 4 Fe2+ + 4 H+ + O2 | cytosol_0 | 1.16.3.1 | unknown gene | -
L-Glutamate:tRNA(Glu) ligase (AMP-forming) | ATP + L-Glutamate + tRNA-Glu -> PPi + AMP + H+ + L-Glutamyl-tRNA-Glu | cytosol_0 | 6.1.1.17, 6.1.1.24 | fig|222.273.peg.690 | -
L glutamate semialdehyde NADP plus oxidoreductaseL glutamyl tRNAGlu forming | NADPH + H+ + L-Glutamyl-tRNA-Glu <-> NADP + L-Glutamate1-semialdehyde + tRNA-Glu | cytosol_0 | 1.2.1.70 | fig|222.273.peg.5645 | -

Subsystem: Porphyrin and chlorophyll metabolism